One subsystem of AGORA2 Streptococcus agalactiae CCUG 39096 A, a genome-scale metabolic model of Streptococcus agalactiae CCUG 39096 A, version 2.01: 5 reactions and 6 genes.

- L-cysteinylglycine + Water → L-cysteine + Glycine in the cytosol. Alanyl Aminopeptidase (Cys-Gly) (EC 3.4.11.1, 3.4.11.2, 3.4.11.23, 3.4.13.-, 3.4.13.18), encoded by (SAG0067_RS116030 or QOR44_RS04050) or SAG0067_RS118795.
- ATP + L-cysteine + L-glutamate → ADP + gamma-L-Glutamyl-L-cysteine + proton + hydrogenphosphate in the cytosol. Gamma-Glutamylcysteine Synthetase (EC 6.3.2.2), encoded by SAG0067_RS111710.
- ATP + gamma-L-Glutamyl-L-cysteine + Glycine → ADP + Reduced glutathione + proton + hydrogenphosphate in the cytosol. Glutathione Synthetase (EC 6.3.2.3), encoded by SAG0067_RS111710.
- 2 Reduced glutathione + Nicotinamide adenine dinucleotide phosphate ⇌ Oxidized glutathione + proton + Nicotinamide adenine dinucleotide phosphate - reduced in the cytosol. glutathione disulfide reductase (EC 1.8.1.7), encoded by SAG0067_RS113605.
- N1,N8-Bis(glutathionyl)spermidine + Hydroperoxide ⇌ Water + ROH + Trypanothione disulfide in the cytosol. trypanothione:hydroperoxide oxidoreductase, encoded by ahpC.

Subsystem: Glutathione metabolism